AGORA2 Neisseria mucosa ATCC 25996: Pentose and glucuronate interconversions
Organism: Neisseria mucosa ATCC 25996
7 reactions and 9 genes.
Reactions are grouped by the subsystem they have in other AGORA2 strains.

1. arabinose-5-phosphate isomerase (A5PISO), EC 5.3.1.13
   D-ribulose 5-phosphate(2-) <=> D-Arabinose 5-phosphate  (cytoplasm)
   Genes: g.2185.peg.2632
   MetaNetX MNXR300

2. L-arabinose isomerase (ARAI), EC 5.3.1.4
   L-arabinose <=> L-Ribulose  (cytoplasm)
   Genes: g.2185.peg.2562 or g.2185.peg.165
   MetaNetX MNXR5440

3. 2-dehydro-3-deoxygluconokinase (DDGLK), EC 2.7.1.178, 2.7.1.45
   2-Dehydro-3-deoxy-D-gluconate + ATP => 2-Dehydro-3-deoxy-D-gluconate 6-phosphate + ADP + H+  (cytoplasm)
   Genes: g.2185.peg.1885

4. D ribose aldose ketose isomerase (DRIBI)
   D-ribose <=> D-ribulose  (cytoplasm)
   Genes: g.2185.peg.2338
   MetaNetX MNXR71594

5. L-ribulose-5-phosphate 3-epimerase (RB5PE)
   L-Ribulose 5-phosphate <=> L-Xylulose 5-phosphate  (cytoplasm)
   Genes: 546266.6.1180_38.peg
   MetaNetX MNXR5347

6. UDPglucoseNAD+ oxidoreductase (UDPGDr), EC 1.1.1.22
   H2O + 2 NAD+ + UDPglucose <=> 3 H+ + 2 NADH + UDP-D-glucuronate  (cytoplasm)
   Genes: g.2185.peg.1933
   MetaNetX MNXR70030

7. xylose isomerase (XYLI1), EC 5.3.1.5
   aldehydo-D-xylose <=> D-xylulose  (cytoplasm)
   Genes: g.2185.peg.1470 or g.2185.peg.2575
   MetaNetX MNXR93714